A KEGG organism pathway
Organism: Polaromonas naphthalenivorans (Prokaryotes > Bacteria > Betaproteobacteria > Polaromonas) (part 1 of 2)
Derived from the reference map by orthology, which does not show that the pathway is active here.

Reaction sequence 1
1. L-Glutamate => L-Glutamyl-tRNA(Glu). tRNA(Glu) + L-Glutamate + ATP <=> L-Glutamyl-tRNA(Glu) + Diphosphate + AMP (R05578, EC 6.1.1.17). Catalysed by glutamyl-tRNA synthetase: Pnap_1094.
2. L-Glutamyl-tRNA(Glu) => (S)-4-Amino-5-oxopentanoate. L-Glutamyl-tRNA(Glu) + NADPH + H+ <=> (S)-4-Amino-5-oxopentanoate + tRNA(Glu) + NADP+ (R04109, EC 1.2.1.70). Catalysed by glutamyl-tRNA reductase: Pnap_0776.
3. (S)-4-Amino-5-oxopentanoate => 5-Aminolevulinate. 5-Aminolevulinate <=> (S)-4-Amino-5-oxopentanoate (R02272, EC 5.4.3.8). Catalysed by glutamate-1-semialdehyde 2,1-aminomutase: Pnap_3357.
4. 5-Aminolevulinate => Porphobilinogen. 2 5-Aminolevulinate <=> Porphobilinogen + 2 H2O (R00036, EC 4.2.1.24). Catalysed by porphobilinogen synthase: Pnap_0192.
5. Porphobilinogen => Hydroxymethylbilane. 4 Porphobilinogen + H2O <=> Hydroxymethylbilane + 4 Ammonia (R00084, EC 2.5.1.61). Catalysed by hydroxymethylbilane synthase: Pnap_3090.
6. Hydroxymethylbilane => Uroporphyrinogen III. Hydroxymethylbilane <=> Uroporphyrinogen III + H2O (R03165, EC 4.2.1.75). Catalysed by uroporphyrinogen-III synthase: Pnap_3089.
7. Uroporphyrinogen III => Coproporphyrinogen III. Uroporphyrinogen III <=> Coproporphyrinogen III + 4 CO2 (R03197, EC 4.1.1.37). Catalysed by uroporphyrinogen decarboxylase: Pnap_0363.
8. Coproporphyrinogen III => Protoporphyrinogen IX. Coproporphyrinogen III + Oxygen <=> Protoporphyrinogen IX + 2 CO2 + 2 H2O (R03220, EC 1.3.3.3). Catalysed by coproporphyrinogen III oxidase: Pnap_1730. Alternatively: Coproporphyrinogen III + 2 S-Adenosyl-L-methionine <=> Protoporphyrinogen IX + 2 CO2 + 2 L-Methionine + 2 5'-Deoxyadenosine (R06895, EC 1.3.98.3). Catalysed by oxygen-independent coproporphyrinogen III oxidase: Pnap_1269, Pnap_3774.
9. Protoporphyrinogen IX => Protoporphyrin. Protoporphyrinogen IX + 3 Acceptor <=> Protoporphyrin + 3 Reduced acceptor (R12605, EC 1.3.99.-). Catalysed by protoporphyrinogen IX oxidase: Pnap_0193.
10. Protoporphyrin => Heme. Protoporphyrin + Fe2+ <=> Heme + 2 H+ (R00310, EC 4.98.1.1). Catalysed by protoporphyrin/coproporphyrin ferrochelatase: Pnap_2973.

Reaction sequence 2
1. Cob(II)yrinate a,c diamide => Adenosyl cobyrinate a,c diamide. 2 ATP + 2 Cob(II)yrinate a,c diamide + [Reduced NADPH---hemoprotein reductase] <=> 2 Triphosphate + 2 Adenosyl cobyrinate a,c diamide + [Oxidized NADPH---hemoprotein reductase] (R12184, EC 2.5.1.17). Catalysed by cob(I)alamin adenosyltransferase: Pnap_0070; cob(I)alamin adenosyltransferase: Pnap_2150.
2. Adenosyl cobyrinate a,c diamide => Adenosyl cobyrinate hexaamide. Adenosyl cobyrinate a,c diamide + 4 L-Glutamine + 4 ATP + 4 H2O <=> Adenosyl cobyrinate hexaamide + 4 L-Glutamate + 4 Orthophosphate + 4 ADP (R05225, EC 6.3.5.10). Catalysed by adenosylcobyric acid synthase: Pnap_2146.
3. Adenosyl cobyrinate hexaamide => Adenosyl cobinamide. ATP + Adenosyl cobyrinate hexaamide + (R)-1-Aminopropan-2-ol <=> ADP + Orthophosphate + Adenosyl cobinamide (R07302, EC 6.3.1.10). Catalysed by adenosylcobinamide-phosphate synthase: Pnap_1466, Pnap_2148.
4. Adenosyl cobinamide => Adenosyl cobinamide phosphate. Adenosyl cobinamide + ATP <=> Adenosyl cobinamide phosphate + ADP (R05221, EC 2.7.1.156). Catalysed by adenosylcobinamide kinase / adenosylcobinamide-phosphate guanylyltransferase: Pnap_2365. Alternatively: Adenosyl cobinamide + GTP <=> Adenosyl cobinamide phosphate + GDP (R06558, EC 2.7.1.156). Catalysed by adenosylcobinamide kinase / adenosylcobinamide-phosphate guanylyltransferase: Pnap_2365.
* Alternative to steps 3-4: Adenosyl cobyrinate hexaamide => Adenosyl cobinamide phosphate. Adenosyl cobyrinate hexaamide + D-1-Aminopropan-2-ol O-phosphate + ATP <=> Adenosyl cobinamide phosphate + ADP + Orthophosphate (R06529, EC 6.3.1.10). Catalysed by adenosylcobinamide-phosphate synthase: Pnap_1466, Pnap_2148.
5. Adenosyl cobinamide phosphate => Adenosine-GDP-cobinamide. Adenosyl cobinamide phosphate + GTP <=> Adenosine-GDP-cobinamide + Diphosphate (R05222, EC 2.7.7.62). Catalysed by adenosylcobinamide kinase / adenosylcobinamide-phosphate guanylyltransferase: Pnap_2365.
6. New starting compound: Dimethylbenzimidazole => N1-(5-Phospho-alpha-D-ribosyl)-5,6-dimethylbenzimidazole. Nicotinate D-ribonucleotide + Dimethylbenzimidazole <=> Nicotinate + N1-(5-Phospho-alpha-D-ribosyl)-5,6-dimethylbenzimidazole + H+ (R04148, EC 2.4.2.21). Catalysed by nicotinate-nucleotide--dimethylbenzimidazole phosphoribosyltransferase: Pnap_0642.
7. N1-(5-Phospho-alpha-D-ribosyl)-5,6-dimethylbenzimidazole => alpha-Ribazole. N1-(5-Phospho-alpha-D-ribosyl)-5,6-dimethylbenzimidazole + H2O <=> alpha-Ribazole + Orthophosphate (R04594, EC 3.1.3.73). Catalysed by alpha-ribazole phosphatase: Pnap_0640.
8. Adenosine-GDP-cobinamide + alpha-Ribazole => Cobamide coenzyme. Cobamide coenzyme + GMP <=> Adenosine-GDP-cobinamide + alpha-Ribazole (R05223, EC 2.7.8.26). Catalysed by adenosylcobinamide-GDP ribazoletransferase: Pnap_0641.

Reaction sequence 3
1. GTP => 2,5-Diamino-6-(5-phospho-D-ribosylamino)pyrimidin-4(3H)-one. GTP + 4 H2O <=> Formate + 2,5-Diamino-6-(5-phospho-D-ribosylamino)pyrimidin-4(3H)-one + 2 Orthophosphate (R00425, EC 3.5.4.25). Catalysed by 3,4-dihydroxy 2-butanone 4-phosphate synthase / GTP cyclohydrolase II: Pnap_2917.
2. 2,5-Diamino-6-(5-phospho-D-ribosylamino)pyrimidin-4(3H)-one => 5-Amino-6-(5'-phosphoribosylamino)uracil. 2,5-Diamino-6-(5-phospho-D-ribosylamino)pyrimidin-4(3H)-one + H2O <=> 5-Amino-6-(5'-phosphoribosylamino)uracil + Ammonia (R03459, EC 3.5.4.26). Catalysed by diaminohydroxyphosphoribosylaminopyrimidine deaminase / 5-amino-6-(5-phosphoribosylamino)uracil reductase: Pnap_2915.
3. 5-Amino-6-(5'-phosphoribosylamino)uracil => 5-Amino-6-(5'-phospho-D-ribitylamino)uracil. 5-Amino-6-(5'-phospho-D-ribitylamino)uracil + NADP+ <=> 5-Amino-6-(5'-phosphoribosylamino)uracil + NADPH + H+ (R03458, EC 1.1.1.193). Catalysed by diaminohydroxyphosphoribosylaminopyrimidine deaminase / 5-amino-6-(5-phosphoribosylamino)uracil reductase: Pnap_2915.
4. 5-Amino-6-(5'-phospho-D-ribitylamino)uracil => 5-Amino-6-(1-D-ribitylamino)uracil. 5-Amino-6-(5'-phospho-D-ribitylamino)uracil + H2O <=> 5-Amino-6-(1-D-ribitylamino)uracil + Orthophosphate (R07280, EC 3.1.3.104). Catalysed by FMN hydrolase / 5-amino-6-(5-phospho-D-ribitylamino)uracil phosphatase: Pnap_2972.
5. New starting compound: D-Ribulose 5-phosphate => L-3,4-Dihydroxybutan-2-one 4-phosphate. D-Ribulose 5-phosphate <=> L-3,4-Dihydroxybutan-2-one 4-phosphate + Formate (R07281, EC 4.1.99.12). Catalysed by 3,4-dihydroxy 2-butanone 4-phosphate synthase / GTP cyclohydrolase II: Pnap_2917.
6. 5-Amino-6-(1-D-ribitylamino)uracil + L-3,4-Dihydroxybutan-2-one 4-phosphate => 6,7-Dimethyl-8-(D-ribityl)lumazine. 5-Amino-6-(1-D-ribitylamino)uracil + L-3,4-Dihydroxybutan-2-one 4-phosphate <=> 6,7-Dimethyl-8-(D-ribityl)lumazine + 2 H2O + Orthophosphate (R04457, EC 2.5.1.78). Catalysed by 6,7-dimethyl-8-ribityllumazine synthase: Pnap_2918.
7. 6,7-Dimethyl-8-(D-ribityl)lumazine => Riboflavin. 2 6,7-Dimethyl-8-(D-ribityl)lumazine <=> Riboflavin + 5-Amino-6-(1-D-ribitylamino)uracil (R00066, EC 2.5.1.9). Catalysed by riboflavin synthase: Pnap_2916.
8. Riboflavin => FMN. ATP + Riboflavin <=> ADP + FMN (R00549, EC 2.7.1.26). Catalysed by riboflavin kinase / FMN adenylyltransferase: Pnap_3228.
9. FMN => FAD. ATP + FMN <=> Diphosphate + FAD (R00161, EC 2.7.7.2). Catalysed by riboflavin kinase / FMN adenylyltransferase: Pnap_3228.

Reaction sequence 4 (genes listed for only part of it)
1. GTP => Formamidopyrimidine nucleoside triphosphate. GTP + H2O <=> Formamidopyrimidine nucleoside triphosphate (R00428, EC 3.5.4.16). Catalysed by GTP cyclohydrolase IA: Pnap_0912.
2. Formamidopyrimidine nucleoside triphosphate => 2,5-Diaminopyrimidine nucleoside triphosphate. Formamidopyrimidine nucleoside triphosphate + H2O <=> 2,5-Diaminopyrimidine nucleoside triphosphate + Formate (R05046, EC 3.5.4.16). Catalysed by GTP cyclohydrolase IA: Pnap_0912.
3. 2,5-Diaminopyrimidine nucleoside triphosphate <=> 2,5-Diamino-6-(5'-triphosphoryl-3',4'-trihydroxy-2'-oxopentyl)-amino-4-oxopyrimidine (R05048, EC 3.5.4.16). Catalysed by GTP cyclohydrolase IA: Pnap_0912.
4. 2,5-Diamino-6-(5'-triphosphoryl-3',4'-trihydroxy-2'-oxopentyl)-amino-4-oxopyrimidine => 7,8-Dihydroneopterin 3'-triphosphate. 7,8-Dihydroneopterin 3'-triphosphate + H2O <=> 2,5-Diamino-6-(5'-triphosphoryl-3',4'-trihydroxy-2'-oxopentyl)-amino-4-oxopyrimidine (R04639, EC 3.5.4.16). Catalysed by GTP cyclohydrolase IA: Pnap_0912.
5. 7,8-Dihydroneopterin 3'-triphosphate => Dihydroneopterin phosphate. 7,8-Dihydroneopterin 3'-triphosphate + H2O <=> Dihydroneopterin phosphate + Diphosphate (R04638, EC 3.6.1.67). Catalysed by dihydroneopterin triphosphate diphosphatase: Pnap_0910.
6. Dihydroneopterin phosphate => 7,8-Dihydroneopterin. Reaction R04621. No gene is listed for this step.
* Alternative to steps 5-6: 7,8-Dihydroneopterin 3'-triphosphate => 7,8-Dihydroneopterin. 7,8-Dihydroneopterin 3'-triphosphate + 3 H2O <=> 7,8-Dihydroneopterin + 3 Orthophosphate (R04620, EC 3.1.3.1). Catalysed by alkaline phosphatase D: Pnap_1209.
7. 7,8-Dihydroneopterin => 6-(Hydroxymethyl)-7,8-dihydropterin. 7,8-Dihydroneopterin <=> Glycolaldehyde + 6-(Hydroxymethyl)-7,8-dihydropterin (R03504, EC 4.1.2.25). Catalysed by 7,8-dihydroneopterin aldolase/epimerase/oxygenase: Pnap_0517.
8. 6-(Hydroxymethyl)-7,8-dihydropterin => 6-Hydroxymethyl-7,8-dihydropterin diphosphate. ATP + 6-(Hydroxymethyl)-7,8-dihydropterin <=> AMP + 6-Hydroxymethyl-7,8-dihydropterin diphosphate (R03503, EC 2.7.6.3). Catalysed by 2-amino-4-hydroxy-6-hydroxymethyldihydropteridine diphosphokinase: Pnap_2990.
9. From the product of step 7: 6-(Hydroxymethyl)-7,8-dihydropterin => Dihydropteroate. 6-(Hydroxymethyl)-7,8-dihydropterin + 4-Aminobenzoate <=> Dihydropteroate + H2O (R03066, EC 2.5.1.15). Catalysed by dihydropteroate synthase: Pnap_2610.
10. From the product of step 8: 6-Hydroxymethyl-7,8-dihydropterin diphosphate => Dihydropteroate. 6-Hydroxymethyl-7,8-dihydropterin diphosphate + 4-Aminobenzoate <=> Diphosphate + Dihydropteroate (R03067, EC 2.5.1.15). Catalysed by dihydropteroate synthase: Pnap_2610.
11. Dihydropteroate => Dihydrofolate. ATP + Dihydropteroate + L-Glutamate <=> ADP + Orthophosphate + Dihydrofolate (R02237, EC 6.3.2.12, 6.3.2.17). Catalysed by dihydrofolate synthase / folylpolyglutamate synthase: Pnap_1089.
12. Dihydrofolate <=> Tetrahydrofolate. Tetrahydrofolate + NAD+ <=> Dihydrofolate + NADH + H+ (R00936, EC 1.5.1.3). Catalysed by dihydrofolate reductase: Pnap_2773. Alternatively: Tetrahydrofolate + NADP+ <=> Dihydrofolate + NADPH + H+ (R00939, EC 1.5.1.3). Catalysed by dihydrofolate reductase: Pnap_2773.

Reaction sequence 5
1. UMP <=> UDP. ATP + UMP <=> ADP + UDP (R00158, EC 2.7.4.22). Catalysed by uridylate kinase: Pnap_1760.
2. UDP <=> UTP. ATP + UDP <=> ADP + UTP (R00156, EC 2.7.4.6). Catalysed by nucleoside-diphosphate kinase: Pnap_1868.
3. UTP => CTP. ATP + UTP + Ammonia <=> ADP + Orthophosphate + CTP (R00571, EC 6.3.4.2). Catalysed by CTP synthase: Pnap_1185. Alternatively: ATP + UTP + L-Glutamine + H2O <=> ADP + Orthophosphate + CTP + L-Glutamate (R00573, EC 6.3.4.2). Catalysed by CTP synthase: Pnap_1185.
4. CTP <=> CDP. ATP + CDP <=> ADP + CTP (R00570, EC 2.7.4.6). Catalysed by nucleoside-diphosphate kinase: Pnap_1868.

Reaction sequence 6
1. L-Valine <=> 3-Methyl-2-oxobutanoic acid. L-Valine + 2-Oxoglutarate <=> 3-Methyl-2-oxobutanoic acid + L-Glutamate (R01214, EC 2.6.1.42). Catalysed by branched-chain amino acid aminotransferase: Pnap_0147.
2. 3-Methyl-2-oxobutanoic acid => 2-Dehydropantoate. 5,10-Methylenetetrahydrofolate + 3-Methyl-2-oxobutanoic acid + H2O <=> Tetrahydrofolate + 2-Dehydropantoate (R01226, EC 2.1.2.11). Catalysed by 3-methyl-2-oxobutanoate hydroxymethyltransferase: Pnap_0934.
3. 2-Dehydropantoate => (R)-Pantoate. (R)-Pantoate + NADP+ <=> 2-Dehydropantoate + NADPH + H+ (R02472, EC 1.1.1.169). Catalysed by 2-dehydropantoate 2-reductase: Pnap_0135, Pnap_1551, Pnap_3657, Pnap_4016.
4. New starting compound: L-Aspartate => beta-Alanine. L-Aspartate <=> beta-Alanine + CO2 (R00489, EC 4.1.1.11). Catalysed by aspartate 1-decarboxylase: Pnap_0936.
5. (R)-Pantoate + beta-Alanine => Pantothenate. ATP + (R)-Pantoate + beta-Alanine <=> AMP + Diphosphate + Pantothenate (R02473, EC 6.3.2.1). Catalysed by pantoate--beta-alanine ligase: Pnap_0933.

Reaction sequence 7
1. Pantothenate => D-4'-Phosphopantothenate. ATP + Pantothenate <=> ADP + D-4'-Phosphopantothenate (R03018, EC 2.7.1.33). Catalysed by type III pantothenate kinase: Pnap_3511.
2. D-4'-Phosphopantothenate => (R)-4'-Phosphopantothenoyl-L-cysteine. CTP + D-4'-Phosphopantothenate + L-Cysteine <=> CMP + Diphosphate + (R)-4'-Phosphopantothenoyl-L-cysteine (R04231, EC 6.3.2.5). Catalysed by phosphopantothenoylcysteine decarboxylase / phosphopantothenate---cysteine ligase: Pnap_1186.
3. (R)-4'-Phosphopantothenoyl-L-cysteine => Pantetheine 4'-phosphate. (R)-4'-Phosphopantothenoyl-L-cysteine <=> Pantetheine 4'-phosphate + CO2 (R03269, EC 4.1.1.36). Catalysed by phosphopantothenoylcysteine decarboxylase / phosphopantothenate---cysteine ligase: Pnap_1186.
4. Pantetheine 4'-phosphate => Dephospho-CoA. ATP + Pantetheine 4'-phosphate <=> Diphosphate + Dephospho-CoA (R03035, EC 2.7.7.3). Catalysed by pantetheine-phosphate adenylyltransferase: Pnap_0895.
5. Dephospho-CoA => CoA. ATP + Dephospho-CoA <=> ADP + CoA (R00130, EC 2.7.1.24). Catalysed by dephospho-CoA kinase: Pnap_0769.

Reaction sequence 8
1. GTP => (8S)-3',8-Cyclo-7,8-dihydroguanosine 5'-triphosphate. GTP + S-Adenosyl-L-methionine + Reduced acceptor <=> (8S)-3',8-Cyclo-7,8-dihydroguanosine 5'-triphosphate + 5'-Deoxyadenosine + L-Methionine + Acceptor (R09394, EC 4.1.99.22). Catalysed by GTP 3',8-cyclase: Pnap_1689.
2. (8S)-3',8-Cyclo-7,8-dihydroguanosine 5'-triphosphate => Precursor Z. (8S)-3',8-Cyclo-7,8-dihydroguanosine 5'-triphosphate + H2O <=> Precursor Z + Diphosphate (R11372, EC 4.6.1.17). Catalysed by cyclic pyranopterin monophosphate synthase: Pnap_3920.
3. Precursor Z => Molybdopterin. Precursor Z + 2 Thiocarboxy-[sulfur-carrier protein] <=> Molybdopterin + 2 Sulfur-carrier protein (R09395, EC 2.8.1.12). Catalysed by molybdopterin synthase catalytic subunit: Pnap_2226.
4. Molybdopterin => Adenylated molybdopterin. ATP + Molybdopterin <=> Diphosphate + Adenylated molybdopterin (R09726, EC 2.7.7.75). Catalysed by molybdopterin adenylyltransferase: Pnap_1383.
5. Adenylated molybdopterin => Molybdoenzyme molybdenum cofactor. Adenylated molybdopterin + Molybdate <=> Molybdoenzyme molybdenum cofactor + AMP + H2O (R09735, EC 2.10.1.1). Catalysed by molybdopterin molybdotransferase: Pnap_1687, Pnap_2228.

Reaction sequence 9
1. IMP => N6-(1,2-Dicarboxyethyl)-AMP. GTP + IMP + L-Aspartate <=> GDP + Orthophosphate + N6-(1,2-Dicarboxyethyl)-AMP (R01135, EC 6.3.4.4). Catalysed by adenylosuccinate synthase: Pnap_1883.
2. N6-(1,2-Dicarboxyethyl)-AMP => AMP. N6-(1,2-Dicarboxyethyl)-AMP <=> Fumarate + AMP (R01083, EC 4.3.2.2). Catalysed by adenylosuccinate lyase: Pnap_3914.
3. AMP => ADP. ATP + AMP <=> 2 ADP (R00127, EC 2.7.4.3). Catalysed by adenylate kinase: Pnap_1920.
4. ADP => ATP. ATP + NDP <=> ADP + Nucleoside triphosphate (R00331, EC 2.7.4.6). Catalysed by nucleoside-diphosphate kinase: Pnap_1868.

Reaction sequence 10
1. Octanoyl-[acp] => [Lipoyl-carrier protein E2]-N6-octanoyl-L-lysine. Octanoyl-[acp] + Lipoyl-carrier protein E2 <=> [Lipoyl-carrier protein E2]-N6-octanoyl-L-lysine + Acyl-carrier protein (R12427, EC 2.3.1.181). Catalysed by lipoyl(octanoyl) transferase: Pnap_0243.
2. [Lipoyl-carrier protein E2]-N6-octanoyl-L-lysine => Enzyme N6-(dihydrolipoyl)lysine. [Lipoyl-carrier protein E2]-N6-octanoyl-L-lysine + [Fe-S] cluster scaffold protein carrying a [4Fe-4S]2+ cluster + 2 S-Adenosyl-L-methionine + 2 Reduced [2Fe-2S] ferredoxin + 8 H+ <=> Enzyme N6-(dihydrolipoyl)lysine + [Fe-S] cluster scaffold protein + 2 Hydrogen sulfide + 4 Fe2+ + 2 L-Methionine + 2 5'-Deoxyadenosine + 2 Oxidized [2Fe-2S] ferredoxin (R12423, EC 2.8.1.8). Catalysed by lipoyl synthase: Pnap_0242.
3. From the substrate of step 1: Octanoyl-[acp] => [Glycine cleavage system H]-N6-octanoyl-L-lysine. Octanoyl-[acp] + Glycine cleavage system H <=> [Glycine cleavage system H]-N6-octanoyl-L-lysine + Acyl-carrier protein (R12428, EC 2.3.1.181). Catalysed by lipoyl(octanoyl) transferase: Pnap_0243.
4. [Glycine cleavage system H]-N6-octanoyl-L-lysine => Dihydrolipoylprotein. [Glycine cleavage system H]-N6-octanoyl-L-lysine + [Fe-S] cluster scaffold protein carrying a [4Fe-4S]2+ cluster + 2 S-Adenosyl-L-methionine + 2 Reduced [2Fe-2S] ferredoxin + 8 H+ <=> Dihydrolipoylprotein + [Fe-S] cluster scaffold protein + 2 Hydrogen sulfide + 4 Fe2+ + 2 L-Methionine + 2 5'-Deoxyadenosine + 2 Oxidized [2Fe-2S] ferredoxin (R12424, EC 2.8.1.8). Catalysed by lipoyl synthase: Pnap_0242.

Reaction sequence 11
1. L-Glutamate => gamma-L-Glutamyl-L-cysteine. ATP + L-Glutamate + L-Cysteine <=> ADP + Orthophosphate + gamma-L-Glutamyl-L-cysteine (R00894, EC 6.3.2.2). Catalysed by glutamate---cysteine ligase: Pnap_1308, Pnap_3750.
2. gamma-L-Glutamyl-L-cysteine => Glutathione. ATP + gamma-L-Glutamyl-L-cysteine + Glycine <=> ADP + Orthophosphate + Glutathione (R00497, EC 6.3.2.3). Catalysed by glutathione synthase: Pnap_3736.

Reaction sequence 12 (genes listed for only part of it)
1. Uroporphyrinogen III => Precorrin 2. 2 S-Adenosyl-L-methionine + Uroporphyrinogen III <=> 2 S-Adenosyl-L-homocysteine + Precorrin 2 (R03194, EC 2.1.1.107). Catalysed by uroporphyrin-III C-methyltransferase: Pnap_1402, Pnap_2151; uroporphyrin-III C-methyltransferase: Pnap_3088.
2. Precorrin 2 => Sirohydrochlorin. Reaction R03947. No gene is listed for this step.
3. Sirohydrochlorin => Cobalt-sirohydrochlorin. Sirohydrochlorin + Cobalt ion <=> Cobalt-sirohydrochlorin + 2 H+ (R05807, EC 4.99.1.3). Catalysed by sirohydrochlorin cobaltochelatase: Pnap_2162, Pnap_2172.
4. Cobalt-sirohydrochlorin => Cobalt-factor III. Cobalt-sirohydrochlorin + S-Adenosyl-L-methionine <=> Cobalt-factor III + S-Adenosyl-L-homocysteine (R05808, EC 2.1.1.151). Catalysed by precorrin-2/cobalt-factor-2 C20-methyltransferase: Pnap_2158.
5. Cobalt-factor III => Cobalt-precorrin 4. S-Adenosyl-L-methionine + Cobalt-factor III + Reduced acceptor <=> S-Adenosyl-L-homocysteine + Cobalt-precorrin 4 + Acceptor (R11580, EC 2.1.1.272). Catalysed by precorrin-3B C17-methyltransferase / cobalt-factor III methyltransferase: Pnap_2153.
6. Cobalt-precorrin 4 => Cobalt-precorrin 5A. Cobalt-precorrin 4 + S-Adenosyl-L-methionine <=> Cobalt-precorrin 5A + S-Adenosyl-L-homocysteine (R05810, EC 2.1.1.271). Catalysed by precorrin-4/cobalt-precorrin-4 C11-methyltransferase: Pnap_2163.
7. Cobalt-precorrin 5A => Cobalt-precorrin 5B. Cobalt-precorrin 5A + H2O <=> Cobalt-precorrin 5B + Acetaldehyde (R07772, EC 3.7.1.12). Catalysed by cobalt-precorrin 5A hydrolase: Pnap_2156, Pnap_2157.
8. Cobalt-precorrin 5B => Cobalt-precorrin 6. Cobalt-precorrin 5B + S-Adenosyl-L-methionine <=> Cobalt-precorrin 6 + S-Adenosyl-L-homocysteine (R07773, EC 2.1.1.195). Catalysed by cobalt-precorrin-5B (C1)-methyltransferase: Pnap_2160.
9. Cobalt-precorrin 6 => Cobalt-dihydro-precorrin 6. Reaction R05812. No gene is listed for this step.
10. Cobalt-dihydro-precorrin 6 => Cobalt-precorrin 7. Cobalt-dihydro-precorrin 6 + S-Adenosyl-L-methionine <=> Cobalt-precorrin 7 + S-Adenosyl-L-homocysteine + CO2 (R07774, EC 2.1.1.196). Catalysed by precorrin-6B C5,15-methyltransferase / cobalt-precorrin-6B C5,C15-methyltransferase: Pnap_2159.
11. Cobalt-precorrin 7 => Cobalt-precorrin 8. Cobalt-precorrin 7 + S-Adenosyl-L-methionine <=> Cobalt-precorrin 8 + S-Adenosyl-L-homocysteine (R07775, EC 2.1.1.289). Catalysed by precorrin-6B C5,15-methyltransferase / cobalt-precorrin-6B C5,C15-methyltransferase: Pnap_2159.
12. Cobalt-precorrin 8 <=> Cobyrinate (R05814, EC 5.4.99.60). Catalysed by precorrin-8X/cobalt-precorrin-8 methylmutase: Pnap_2161.
13. Cobyrinate => Cob(II)yrinate a,c diamide. Cobyrinate + 2 L-Glutamine + 2 ATP + 2 H2O <=> Cob(II)yrinate a,c diamide + 2 L-Glutamate + 2 ADP + 2 Orthophosphate (R05815, EC 6.3.5.11). Catalysed by cobyrinic acid a,c-diamide synthase: Pnap_2367.

Reaction sequence 13
1. Malonyl-[acyl-carrier protein] => Malonyl-[acp] methyl ester. S-Adenosyl-L-methionine + Malonyl-[acyl-carrier protein] <=> S-Adenosyl-L-homocysteine + Malonyl-[acp] methyl ester (R09543, EC 2.1.1.197). Catalysed by malonyl-CoA O-methyltransferase: Pnap_0876.
2. Malonyl-[acp] methyl ester => 3-Ketoglutaryl-[acp] methyl ester. Malonyl-[acp] methyl ester + Malonyl-[acyl-carrier protein] <=> 3-Ketoglutaryl-[acp] methyl ester + CO2 + Acyl-carrier protein (R10115, EC 2.3.1.179, 2.3.1.41). Catalysed by 3-oxoacyl-[acyl-carrier-protein] synthase I: Pnap_1371; 3-oxoacyl-[acyl-carrier-protein] synthase II: Pnap_2672, Pnap_3070.
3. 3-Ketoglutaryl-[acp] methyl ester => 3-Hydroxyglutaryl-[acp] methyl ester. 3-Ketoglutaryl-[acp] methyl ester + NADPH + H+ <=> 3-Hydroxyglutaryl-[acp] methyl ester + NADP+ (R10116, EC 1.1.1.100). Catalysed by 3-oxoacyl-[acyl-carrier protein] reductase: Pnap_1113, Pnap_1368, Pnap_2307, Pnap_3072, Pnap_3235, Pnap_3989.
4. 3-Hydroxyglutaryl-[acp] methyl ester => Enoylglutaryl-[acp] methyl ester. 3-Hydroxyglutaryl-[acp] methyl ester <=> Enoylglutaryl-[acp] methyl ester + H2O (R10117, EC 4.2.1.59). Catalysed by 3-hydroxyacyl-[acyl-carrier-protein] dehydratase: Pnap_1769.
5. Enoylglutaryl-[acp] methyl ester => Glutaryl-[acp] methyl ester. Enoylglutaryl-[acp] methyl ester + NADPH + H+ <=> Glutaryl-[acp] methyl ester + NADP+ (R10118, EC 1.3.1.10). Catalysed by enoyl-[acyl-carrier protein] reductase I: Pnap_2018, Pnap_3567, Pnap_4525.

Name of this pathway: Biosynthesis of cofactors - Polaromonas naphthalenivorans
KEGG pathway pna01240
Class: Pathway map
